One subsystem of Bacillus timonensis JC401 (AlGepe/BioDataAnalysis), a genome-scale metabolic model of Peptoniphilus timonensis JC401: 3 reactions and 6 genes.

reaction | equation | compartment | EC | gene rule | PMID
4 hydroxybenzoate carboxy lyase phenol forming | H+ + 4-hydroxybenzoate ⇌ CO2 + Phenol | cytosol | - | g.23344.CDS.3711 | -
4-Nitrophenyl phosphate phosphohydrolase | H2O + 4-nitrophenyl phosphate(2-) → H+ + phosphate + 4-Hydroxynitrobenzene, p-Nitrophenol | cytosol | 3.1.3.1, 3.1.3.2, 3.1.3.41 | g.23344.CDS.684 or g.23344.CDS.3149 | -
Acylamide aminohydrolase | H2O + Benzamide → Ammonium + benzoate | cytosol | 3.5.1.4 | g.23344.CDS.682 or g.23344.CDS.1513 or g.23344.CDS.100 | -

Subsystem: Aminobenzoate degradation